AGORA 1.03 Prevotella disiens JCM 6334 = ATCC 29426: Folate metabolism
Organism: Prevotella disiens JCM 6334 = ATCC 29426
25 reactions and 18 genes.

- chorismate + L-glutamine → 4-amino-4-deoxychorismate + L-glutamate(1-) in the cytosol. 4-amino-4-deoxychorismate synthase (EC 2.6.1.85), encoded by g.208292.CDS.76 or g.208292.CDS.76 or g.208292.CDS.1992.
- 4-amino-4-deoxychorismate → 4-Aminobenzoate + H+ + pyruvate in the cytosol. 4-aminobenzoate synthase (EC 4.1.3.38), encoded by g.208292.CDS.1864.
- 2-Amino-4-hydroxy-6-hydroxymethyl-7,8-dihydropteridine + 4-Aminobenzoate → Dihydropteroate + H2O in the cytosol. dihydropteroate synthase, encoded by g.208292.CDS.1967.
- ATP + Dihydropteroate + L-glutamate(1-) → ADP + 7,8-Dihydrofolate + H+ + phosphate in the cytosol. dihydrofolate synthase (EC 6.3.2.12, 6.3.2.17), encoded by g.208292.CDS.1189 and g.208292.CDS.1189.
- 7,8-Dihydrofolate + NADP+ ⇌ Folate + NADPH in the cytosol. dihydrofolate reductase, encoded by g.208292.CDS.717.
- 7,8-Dihydrofolate + H+ + NADPH ⇌ NADP+ + 5,6,7,8-Tetrahydrofolate in the cytosol. Dihydrofolate Reductase (EC 1.5.1.3), encoded by g.208292.CDS.717.
- ATP + L-glutamate(1-) + 5,6,7,8-Tetrahydrofolate → ADP + H+ + phosphate + Tetrahydrofolyl-[Glu](2) in the cytosol. TetrahydrofolateL-glutamate gamma-ligase (ADP-forming) (EC 6.3.2.17), encoded by g.208292.CDS.1189 and g.208292.CDS.1189.
- ATP + Formate + 5,6,7,8-Tetrahydrofolate → 10-Formyltetrahydrofolate + ADP + phosphate in the cytosol. Formate-Tetrahydrofolate Ligase, encoded by g.208292.CDS.1570.
- 10-Formyltetrahydrofolate + ATP + 4 L-glutamate(1-) → 10-formyltetrahydrofolate-[Glu](5) + ADP + 3 H2O + H+ + phosphate in the cytosol. Folylpolyglutamate Synthetase (10Fthf), encoded by g.208292.CDS.1189 and g.208292.CDS.1189.
- H2O + 5,10-Methenyltetrahydrofolate ⇌ 10-Formyltetrahydrofolate + H+ in the cytosol. Methenyltetrahydrofolate Cyclohydrolase (EC 1.5.1.15, 3.5.4.9), encoded by g.208292.CDS.1570 or (g.208292.CDS.389 and g.208292.CDS.389).
- 5-Formiminotetrahydrofolate + L-glutamate(1-) ⇌ N-Formimidoyl-L-glutamate + H+ + 5,6,7,8-Tetrahydrofolate in the cytosol. Glutamate formiminotransferase (EC 2.1.2.5) @ Glutamate formyltransferase, encoded by g.208292.CDS.127 or g.208292.CDS.451.
- Glycine + NAD+ + 5,6,7,8-Tetrahydrofolate → CO2 + 5,10-Methylenetetrahydrofolate + NADH + Ammonium in the cytosol. Glycine Cleavage System (EC 1.4.4.2, 1.8.1.4, 2.1.2.10), encoded by g.208292.CDS.1535.
- 5-Methyltetrahydrofolate + NADP+ ⇌ 2 H+ + 5,10-Methylenetetrahydrofolate + NADPH in the cytosol. methylenetetrahydrofolate reductase NADPH2, encoded by unknown gene.
- 5,10-Methylenetetrahydrofolate + NADP+ ⇌ 5,10-Methenyltetrahydrofolate + NADPH in the cytosol. Methylenetetrahydrofolate Dehydrogenase (NADP) (EC 1.5.1.5), encoded by g.208292.CDS.389 and g.208292.CDS.389.
- 5-formyltetrahydrofolate(2-) + H+ ⇌ H2O + 5,10-Methenyltetrahydrofolate in the cytosol. aminomethyltransferase, encoded by g.208292.CDS.1535.
- 2-Amino-4-hydroxy-6-hydroxymethyl-7,8-dihydropteridine diphosphate + 4-Aminobenzoate → Dihydropteroate + Diphosphate in the cytosol. dihydropteroate synthase (EC 2.5.1.15), encoded by g.208292.CDS.1967.
- 7,8-dihydroneopterin 3-triphosphate(4-) + 3 H2O → Dihydroneopterin + 2 H+ + 3 phosphate in the cytosol. alkaline phosphatase (Dihydroneopterin) (EC 3.1.3.1), encoded by g.208292.CDS.2102.
- Dihydroneopterin → 2-Amino-4-hydroxy-6-hydroxymethyl-7,8-dihydropteridine + glycolaldehyde in the cytosol. dihydroneopterin aldolase, encoded by g.208292.CDS.352.
- 2-Amino-4-hydroxy-6-hydroxymethyl-7,8-dihydropteridine + ATP → 2-Amino-4-hydroxy-6-hydroxymethyl-7,8-dihydropteridine diphosphate + AMP + H+ in the cytosol. 2-amino-4-hydroxy-6-hydroxymethyldihydropteridine diphosphokinase, encoded by g.208292.CDS.1158 or g.208292.CDS.1743.
- meso-2,6-Diaminoheptanedioate + H2O + NADP+ ⇌ H+ + L-2-Amino-6-oxopimelate + NADPH + Ammonium in the cytosol. Meso-diaminopimelate D-dehydrogenase, encoded by g.208292.CDS.1194.
- 5-formyltetrahydrofolate(2-) + ATP → ADP + 5,10-Methenyltetrahydrofolate + phosphate in the cytosol. 5-Formethyltetrahydrofolate Cyclo-Ligase (EC 6.3.3.2), encoded by g.208292.CDS.537.
- GTP + H2O → Formamidopyrimidine nucleoside triphosphate in the cytosol. GTP 7, 8-8, 9-Dihydrolase (EC 3.5.4.16), encoded by g.208292.CDS.967.
- Formamidopyrimidine nucleoside triphosphate + H2O → 2,5-Diaminopyrimidine nucleoside triphosphate + Formate + H+ in the cytosol. Formamidopyrimidine Nucleoside Triphosphate 7, 8-8, 9-Dihydrolase (EC 3.5.4.16), encoded by g.208292.CDS.967.
- 2,5-Diaminopyrimidine nucleoside triphosphate → 2,5-Diamino-6-(5-triphosphoryl-3,4-trihydroxy-2-oxopentyl)- amino-4-oxopyrimidine in the cytosol. GTP 7, 8-8, 9-Dihydrolase (EC 3.5.4.16), encoded by g.208292.CDS.967.
- 7,8-dihydroneopterin 3-triphosphate(4-) + H2O → 2,5-Diamino-6-(5-triphosphoryl-3,4-trihydroxy-2-oxopentyl)- amino-4-oxopyrimidine in the cytosol. 2-Amino-4-Hydroxy-6- (Erythro-1, 2, 3-Trihydroxypropyl) Dihydropteridine Triphosphate 7, 8-8, 9-Dihydrolase (EC 3.5.4.16), encoded by g.208292.CDS.967.